One subsystem of zebraGEM2_model (sysbiolux/IDARE-QuickStart), a genome-scale metabolic model of an organism or community that the file does not name: 17 reactions and 19 genes.
The model file names no subsystems; reactions are grouped by the subsystem or pathway that their identifiers have in BiGG, VMH, KEGG or MetaCyc, so a group may be only a fragment of its pathway.

1. 1-Phosphatidyl-D-myo-inositol inositolphosphohydrolase [cytosol]
   H2O [cytoplasm] + 1-Phosphatidyl-D-myo-inositol [membrane] => Diacylglycerol [cytoplasm] + 1D-myo-Inositol 1-phosphate [cytoplasm]
   Genes: si:dkey-266f7.9

2. D-myo-Inositol-1,4,5-trisphosphate 5-phosphohydrolase [cytosol]
   H2O + D-myo-Inositol 1,4,5-trisphosphate => Mi14p c + Phosphate  (cytoplasm)
   Genes: inppl1a or inppl1b or inpp5j or inpp5l or inpp5ka

3. D-myo-Inositol-1,4-bisphosphate 1-phosphohydrolase [cytosol], EC 3.1.3.57
   H2O + Mi14p c => 1D-myo-Inositol 4-phosphate + Phosphate  (cytoplasm)
   Genes: si:ch211-160o17.2

4. 1D-myo-Inositol 4-phosphate phosphohydrolase [cytosol], EC 3.1.3.25
   H2O + 1D-myo-Inositol 4-phosphate => Myo-Inositol + Phosphate  (cytoplasm)
   Genes: impa1 or impa2

5. ATP:1D-myo-inositol-1,4,5-trisphosphate 3-phosphotransferase [cytosol]
   ATP + D-myo-Inositol 1,4,5-trisphosphate => ADP + Inositol 1,3,4,5-tetrakisphosphate  (cytoplasm)
   Genes: itpka or itpkb

6. D-myo-Inositol 1,3,4,5-tetrakisphosphate 5-phosphohydrolase [cytosol]
   H2O + Inositol 1,3,4,5-tetrakisphosphate => Mi134p c + Phosphate  (cytoplasm)
   Genes: inppl1a or inppl1b or inpp5j or inpp5l or inpp5ka

7. D-myo-Inositol 1,3,4-trisphosphate 1-phosphohydrolase [cytosol], EC 3.1.3.57
   H2O + Mi134p c => Mi34p c + Phosphate  (cytoplasm)
   Genes: si:ch211-160o17.2

8. D-myo-Inositol-3,4-bisphosphate 4-phosphohydrolase [cytosol], EC 3.1.3.66
   H2O + Mi34p c => 1D-myo-Inositol 3-phosphate + Phosphate  (cytoplasm)
   Genes: inpp4b or inpp4ab

9. 1D-myo-Inositol 3-phosphate phosphohydrolase [cytosol], EC 3.1.3.25
   H2O + 1D-myo-Inositol 3-phosphate => Myo-Inositol + Phosphate  (cytoplasm)
   Genes: impa1 or impa2

10. ATP:1D-myo-inositol-1,3,4-trisphosphate 5-phosphotransferase [cytosol]
   ATP + Mi134p c => ADP + Inositol 1,3,4,5-tetrakisphosphate  (cytoplasm)
   Genes: itpk1b or itpk1a

11. ATP:1D-myo-inositol-1,3,4-trisphosphate 6-phosphotransferase [cytosol], EC 2.7.1.159
   ATP + Mi134p c => ADP + Mi1346p c  (cytoplasm)
   Genes: itpk1b or itpk1a

12. ATP:1D-myo-inositol-3,4,5,6-tetrakisphosphate 1-phosphotransferase [cytosol]
   ATP + Mi3456p c => ADP + 1D-myo-Inositol 1,3,4,5,6-pentakisphosphate  (cytoplasm)
   Genes: itpk1b or itpk1a

13. ATP:1D-myo-inositol 1,3,4,5,6-pentakisphosphate 2-phosphotransferase [cytosol]
   ATP + 1D-myo-Inositol 1,3,4,5,6-pentakisphosphate => ADP + 1D-myo-Inositol hexakisphosphate  (cytoplasm)
   Genes: ippk

14. Phosphatidylinositol-3,4,5-trisphosphate 3-phosphohydrolase [cytosol]
   H2O [cytoplasm] + Phosphatidylinositol-3,4,5-trisphosphate [membrane] => 1-Phosphatidyl-D-myo-inositol 4,5-bisphosphate [membrane] + Phosphate [cytoplasm]
   Genes: ptena or ptenb

15. ATP:1D-myo-inositol-1,4,5-trisphosphate 6-phosphotransferase [nucleus]
   ATP + D-myo-Inositol 1,4,5-trisphosphate => ADP + Inositol 1,4,5,6-tetrakisphosphate  (nucleoplasm)
   Genes: ipmkb

16. ATP:1D-myo-inositol-1,4,5-trisphosphate 6-phosphotransferase [nucleus]
   ATP + Inositol 1,4,5,6-tetrakisphosphate => ADP + 1D-myo-Inositol 1,3,4,5,6-pentakisphosphate  (nucleoplasm)
   Genes: ipmkb

17. 1-phosphatidyl-1D-myo-inositol-3,4-bisphosphate 4-phosphohydrolase [cytosol], EC 3.1.3.66
   H2O [cytoplasm] + 1-Phosphatidyl-1D-myo-inositol 3,4-bisphosphate [membrane] => 1-Phosphatidyl-1D-myo-inositol 3-phosphate [membrane] + Phosphate [cytoplasm]
   Genes: inpp4b

Genes: impa1, impa2, si:dkey-266f7.9, si:ch211-160o17.2, inppl1a, inppl1b, inpp5j, inpp5l, inpp5ka, itpk1b, itpk1a, itpka, itpkb, inpp4b, inpp4ab, ptena, ptenb, ippk, ipmkb

Subsystem: Inositol phosphate metabolism